SRR9219865.asm1 (Gibbons-Lab/2021_microbiome_course_data): Transport, Outer Membrane
Organism: an organism or community that the file does not name
94 reactions and 27 genes.
The model file names no subsystems; reactions are grouped by the subsystem or pathway that their identifiers have in BiGG, VMH, KEGG or MetaCyc, so a group may be only a fragment of its pathway.

- 1,4-alpha-D-glucan [extracellular space] → 1,4-alpha-D-glucan [periplasm]. 1,4-alpha-D-glucan transport via diffusion (extracellular to periplasm) irreversible (EC 2.4.1.161), encoded by k141_1400_12.
- 2,5-diketo-D-gluconate [extracellular space] ⇌ 2,5-diketo-D-gluconate [periplasm]. 2 5 diketo D gluconate transport via diffusion  extracellular to periplasm, no gene assigned.
- 2-Dehydro-D-gluconate [extracellular space] ⇌ 2-Dehydro-D-gluconate [periplasm]. Ketogluconate transport via diffusion  extracellular to periplasm, no gene assigned.
- 3-Methylbutanoic acid [extracellular space] ⇌ 3-Methylbutanoic acid [periplasm]. 3-methylbutanoic acid transport via diffusion (extracellular to periplasm), no gene assigned.
- 3-Oxoadipate [extracellular space] ⇌ 3-Oxoadipate [periplasm]. 3OXOADPt LPAREN ex RPAREN, no gene assigned.
- 4-aminobenzoyl-glutamate [extracellular space] ⇌ 4-aminobenzoyl-glutamate [periplasm]. P-aminobenzoyl glutamate transport via diffusion (extracellular to periplasm), encoded by k141_1404_1 or k141_1405_20 or k141_691_25 or k141_78_21.
- 4 Oxopentanoate [extracellular space] ⇌ 4 Oxopentanoate [periplasm]. 4 Oxopentanoate transport via diffusion, no gene assigned.
- 6 acetylthiohexanoic acid [extracellular space] → 6 acetylthiohexanoic acid [periplasm]. 6 acetylthiohexanoic acid transport via diffusion  extracellular to periplasm, no gene assigned.
- N-Acetylneuraminate [extracellular space] ⇌ N-Acetylneuraminate [periplasm]. N-acetylneuraminate transport via diffusion (extracellular to periplasm), encoded by k141_1211_1 or k141_691_25 or k141_78_21.
- Adenosine [extracellular space] ⇌ Adenosine [periplasm]. Adenosine transport via diffusion (extracellular to periplasm), encoded by k141_1420_2.
- (2R,4S)-2-methyl-2,3,3,4-tetrahydroxytetrahydrofuran [extracellular space] ⇌ (2R,4S)-2-methyl-2,3,3,4-tetrahydroxytetrahydrofuran [periplasm]. Ai2 transport, outer membrane, encoded by k141_1404_1 or k141_1405_20 or k141_691_25 or k141_78_21.
- L alaninylhistidine [extracellular space] ⇌ L alaninylhistidine [periplasm]. L Alaninylhistidine transport via diffusion  extracellular to periplasm, no gene assigned.
- L alaninylleucine [extracellular space] ⇌ L alaninylleucine [periplasm]. L Alaninylleucine transport via diffusion  extracellular to periplasm, no gene assigned.
- L alaninylthreonine [extracellular space] ⇌ L alaninylthreonine [periplasm]. L Alaninylthreonine transport via diffusion  extracellular to periplasm, no gene assigned.
- L alaninyltryptophan [extracellular space] ⇌ L alaninyltryptophan [periplasm]. L Alaninyltryptophan transport via diffusion  extracellular to periplasm, no gene assigned.
- Ampicillin [extracellular space] ⇌ Ampicillin [periplasm]. Ampicilin transport  extracellular, no gene assigned.
- Arsenate [extracellular space] ⇌ Arsenate [periplasm]. Arsenate transporter (extracellular to periplasm), no gene assigned.
- Benzyl alcohol [periplasm] ⇌ Benzyl alcohol [extracellular space]. Benzyl alcohol transport via diffusion (extraorganism to periplasm), no gene assigned.
- Benzoate [extracellular space] ⇌ Benzoate [periplasm]. Benzoate transport via diffusion (extracellular to periplasm), no gene assigned.
- L-Carnosine [extracellular space] ⇌ L-Carnosine [periplasm]. L Carnosine transport via diffusion  extracellular to periplasm, no gene assigned.
- Catechol [extracellular space] ⇌ Catechol [periplasm]. Catechol transport via diffusion  extracellular to periplasm, no gene assigned.
- Chloramphenicol [periplasm] + H+ [periplasm] → Chloramphenicol [extracellular space] + H+ [cytosol]. Chloramphenicol transport via TolC system, encoded by (k141_1457_17 and k141_1457_18 and k141_253_41) or (k141_1457_17 and k141_1457_18 and k141_999_10) or (k141_1457_17 and k141_253_41 and k141_807_11) or (k141_339_28 and k141_339_29 and k141_339_30).
- Carbon monoxide [extracellular space] ⇌ Carbon monoxide [periplasm]. Co transport via diffusion (extracellular to periplasm), spontaneous (no gene).
- Coprogen [extracellular space] + H+ [periplasm] → Coprogen [periplasm] + H+ [cytosol]. Coprogen transport via ton system (extracellular), encoded by (k141_20_8 and k141_700_18 and k141_700_19) or (k141_1318_43 and k141_20_8 and k141_700_18 and k141_700_19).
- Creatine cytosol [extracellular space] ⇌ Creatine cytosol [periplasm]. Creatine transport via diffusion  extracellular to periplasm, no gene assigned.
- Copper [extracellular space] + H+ [periplasm] → Copper [periplasm] + H+ [cytosol]. Cupper transport via ton system  extracellular, encoded by k141_700_18 and k141_700_19.
- Deoxyadenosine [extracellular space] ⇌ Deoxyadenosine [periplasm]. Deoxyadenosine transport via diffusion (extracellular to periplasm), encoded by k141_1420_2.
- Deoxycytidine [extracellular space] ⇌ Deoxycytidine [periplasm]. Deoxycytidine transport via diffusion (extracellular to periplasm), encoded by k141_1420_2.
- Dodecanoate (n-C12:0) [extracellular space] → Dodecanoate (n-C12:0) [periplasm]. Fatty acid (dodecanoate) transport via facilitated irreversible diffusion (extracellular to periplasm), encoded by k141_691_160.
- D-Ornithine [extracellular space] ⇌ D-Ornithine [periplasm]. D ornithine transport via diffusion  extracellular to periplasm, no gene assigned.
- Doxorubicin [periplasm] + H+ [periplasm] → Doxorubicin [extracellular space] + H+ [cytosol]. Doxorubicin transport via TolC system, encoded by (k141_1457_17 and k141_1457_18 and k141_253_41) or (k141_1457_17 and k141_253_41 and k141_807_11).
- Deoxyuridine [extracellular space] ⇌ Deoxyuridine [periplasm]. Deoxyuridine transport via diffusion (extracellular to periplasm), encoded by k141_1420_2.
- D Valine [extracellular space] ⇌ D Valine [periplasm]. D valine transport via diffusion  extracellular to periplasm, no gene assigned.
- FAD [periplasm] ⇌ FAD [extracellular space]. FAD transport, outer membrane, encoded by k141_1404_1 or k141_1405_20 or k141_691_25 or k141_78_21.
- Fe(III)dicitrate [extracellular space] + H+ [periplasm] → Fe(III)dicitrate [periplasm] + H+ [cytosol]. Ferric-dicitrate transport via ton system (extracellular), encoded by (k141_457_3 and k141_700_18 and k141_700_19) or (k141_20_8 and k141_418_73 and k141_700_18 and k141_700_19) or (k141_20_8 and k141_457_3 and k141_700_18 and k141_700_19).
- Ferric 2,3-dihydroxybenzoylserine [extracellular space] + H+ [periplasm] → Ferric 2,3-dihydroxybenzoylserine [periplasm] + H+ [cytosol]. Ferric 2,3-dihydroxybenzoylserine transport via ton system (extracellular), encoded by (k141_20_8 and k141_700_18 and k141_700_19) or (k141_1169_22 and k141_20_8 and k141_700_18 and k141_700_19) or (k141_1421_77 and k141_20_8 and k141_700_18 and k141_700_19).
- Fe(III)hydroxamate [extracellular space] + H+ [periplasm] → Fe(III)hydroxamate [periplasm] + H+ [cytosol]. Fe(III)hydroxamine transport via ton system (extracellular), encoded by (k141_20_8 and k141_700_18 and k141_700_19) or (k141_140_17 and k141_20_8 and k141_700_18 and k141_700_19).
- Fe-enterobactin [extracellular space] + H+ [periplasm] → Fe-enterobactin [periplasm] + H+ [cytosol]. Fe-enterobactin transport via ton system (extracellular), encoded by (k141_1170_45 and k141_700_18 and k141_700_19) or (k141_20_8 and k141_700_18 and k141_700_19) or (k141_1170_45 and k141_20_8 and k141_700_18 and k141_700_19).
- Generic ferrioxamine-Fe-III [extracellular space] + H+ [periplasm] → Generic ferrioxamine-Fe-III [periplasm] + H+ [cytosol]. Ferroxamine transport via ton system (extracellular), encoded by (k141_140_17 and k141_700_18 and k141_700_19) or (k141_20_8 and k141_700_18 and k141_700_19) or (k141_140_17 and k141_20_8 and k141_700_18 and k141_700_19).
- FMN C17H19N4O9P [periplasm] ⇌ FMN C17H19N4O9P [extracellular space]. FMN transport, outer membrane, encoded by k141_1404_1 or k141_1405_20 or k141_691_25 or k141_78_21.
- Fusidic acid [periplasm] + H+ [periplasm] → Fusidic acid [extracellular space] + H+ [cytosol]. Fusidic acid transport via TolC system, encoded by (k141_1457_17 and k141_1457_18 and k141_253_41) or (k141_1457_17 and k141_253_41 and k141_807_11).
- L glycinylglutamine [extracellular space] ⇌ L glycinylglutamine [periplasm]. L Glycinylglutamine transport via diffusion  extracellular to periplasm, no gene assigned.
- L glycinylglutamate [extracellular space] ⇌ L glycinylglutamate [periplasm]. L Histidinylglycine transport via diffusion  extracellular to periplasm, no gene assigned.
- Glycylglycine [extracellular space] ⇌ Glycylglycine [periplasm]. L Glycinylglycine transport via diffusion  extracellular to periplasm, no gene assigned.
- L Glycinylmethionine [extracellular space] ⇌ L Glycinylmethionine [periplasm]. L Glycinylmethionine transport via diffusion  extracellular to periplasm, no gene assigned.
- Glycylphenylalanine [extracellular space] ⇌ Glycylphenylalanine [periplasm]. L GlyPhe transport via diffusion  extracellular to periplasm, no gene assigned.
- L glycinylserine [extracellular space] ⇌ L glycinylserine [periplasm]. L Glycinylserine transport via diffusion  extracellular to periplasm, no gene assigned.
- Guanine [extracellular space] ⇌ Guanine [periplasm]. Guanine transport via diffusion (extracellular to periplasm), encoded by k141_1420_2.
- 3 Hydroxy 4 acetylthiobutanoic acid [periplasm] ⇌ 3 Hydroxy 4 acetylthiobutanoic acid [extracellular space]. S 3 Hydroxyacetylthio acid transport diffusion C40  extracellularperiplasm, no gene assigned.
- Bicarbonate [extracellular space] ⇌ Bicarbonate [periplasm]. Bicarbonate transport via diffusion (extracellular to periplasm), no gene assigned.
- Hexadecanoate (n-C16:0) [extracellular space] → Hexadecanoate (n-C16:0) [periplasm]. Hexadecanoate transport via facilitated irreversible diffusion (extracellular to periplasm), encoded by k141_691_160.
- Hexadecenoate (n-C16:1) [extracellular space] → Hexadecenoate (n-C16:1) [periplasm]. Hexadecenoate transport via facilitated irreversible diffusion (extracellular to periplasm), encoded by k141_691_160.
- L histidinylglycine [extracellular space] ⇌ L histidinylglycine [periplasm]. L Histidinylglycine transport via diffusion  extracellular to periplasm, no gene assigned.
- L histidinylhistidine [extracellular space] ⇌ L histidinylhistidine [periplasm]. L Histidinylhistidine transport via diffusion  extracellular to periplasm, no gene assigned.
- 4-Hydroxyphenylacetate [extracellular space] ⇌ 4-Hydroxyphenylacetate [periplasm]. 4-hydroxyphenylacetate transport via diffusion (extracellular to periplasm), encoded by k141_1404_1 or k141_1405_20 or k141_691_25 or k141_78_21.
- Heptanoate [extracellular space] → Heptanoate [periplasm]. Heptanoate transport via diffusion  extracellular to periplasm, no gene assigned.
- Indole 3 acetate [periplasm] ⇌ Indole 3 acetate [extracellular space]. Indole 3 acetate transport  exterior, no gene assigned.
- Inosine [extracellular space] ⇌ Inosine [periplasm]. Inosine transport via diffusion (extracellular to periplasm), encoded by k141_1420_2.
- Leucylleucine [extracellular space] ⇌ Leucylleucine [periplasm]. Leucylleucine transport via diffusion  extracellular to periplasm, no gene assigned.
- Linoleic acid (all cis C18:2) n-6 [extracellular space] → Linoleic acid (all cis C18:2) n-6 [periplasm]. Linoleic acid  n C182  transport periplasm, no gene assigned.
- Maltohexaose [extracellular space] → Maltohexaose [periplasm]. Maltohexaose transport via diffusion (extracellular to periplasm) irreversible, encoded by k141_1400_12.
- Maltopentaose [extracellular space] → Maltopentaose [periplasm]. MaltopentaoseMaltotriose transport via diffusion (extracellular to periplasm) irreversible, encoded by k141_1400_12.
- Maltotriose [extracellular space] → Maltotriose [periplasm]. Maltotriose transport via diffusion (extracellular to periplasm) irreversible, encoded by k141_1400_12.
- Maltotetraose [extracellular space] → Maltotetraose [periplasm]. MaltotetraoseMaltotriose transport via diffusion (extracellular to periplasm) irreversible, encoded by k141_1400_12.
- Maltose [extracellular space] → Maltose [periplasm]. MaltoseMaltotriose transport via diffusion (extracellular to periplasm) irreversible, encoded by k141_1400_12.
- 1-O-methyl-Beta-D-glucuronate [extracellular space] ⇌ 1-O-methyl-Beta-D-glucuronate [periplasm]. 1-O-methyl-Beta-D-glucuronate via diffusion (extracellular), encoded by k141_1404_1 or k141_1405_20 or k141_691_25 or k141_78_21.
- Myo-Inositol hexakisphosphate [extracellular space] → Myo-Inositol hexakisphosphate [periplasm]. Myo-inositol phosphate transport via diffusion (extracellular to periplasm), no gene assigned.
- M-Xylene [extracellular space] ⇌ M-Xylene [periplasm]. M xylene  outer membrane porin transport, no gene assigned.
- Nonanoate [extracellular space] → Nonanoate [periplasm]. Nonanoate transport via diffusion  extracellular to periplasm, no gene assigned.
- Octadecanoate (n-C18:0) [extracellular space] → Octadecanoate (n-C18:0) [periplasm]. Octadecanoate transport via facilitated irreversible diffusion (extracellular to periplasm), encoded by k141_691_160.
- Octadecenoate (n-C18:1) [extracellular space] → Octadecenoate (n-C18:1) [periplasm]. Octadecenoate (n-C18:1) transport via facilitated irreversible diffusion (extracellular to periplasm), encoded by k141_691_160.
- Phenylethyl alcohol [extracellular space] ⇌ Phenylethyl alcohol [periplasm]. Phenylethanol transport difusion, no gene assigned.
- Pentanesulfonate [extracellular space] ⇌ Pentanesulfonate [periplasm]. Pentasulfonate transport via diffusion  extracellular to periplasm, no gene assigned.
- 10 Phenyldecanoic acid [extracellular space] → 10 Phenyldecanoic acid [periplasm]. 1  Phenyldecanoic acid transport via diffusion  extracellular to periplasm, no gene assigned.
- 7 Phenylheptanoic acid [extracellular space] → 7 Phenylheptanoic acid [periplasm]. 7 Phenylheptanoic acid transport via diffusion  extracellular to periplasm, no gene assigned.
- 6 Phenylhexanoic acid [extracellular space] → 6 Phenylhexanoic acid [periplasm]. 6 Phenylhexanoic transport via diffusion  extracellular to periplasm, no gene assigned.
- 9 Phenylnonanoic acid [extracellular space] → 9 Phenylnonanoic acid [periplasm]. 9 Phenylnonanoic acid transport via diffusion  extracellular to periplasm, no gene assigned.
- 8 Phenyloctanoic acid [extracellular space] → 8 Phenyloctanoic acid [periplasm]. 8 Phenyloctanoic acid transport via diffusion  extracellular to periplasm, no gene assigned.
- 5 phenylvaleric acid [extracellular space] → 5 phenylvaleric acid [periplasm]. 5 Phenylvaleric acid transport via diffusion  extracellular to periplasm, no gene assigned.
- Pentanoate [extracellular space] ⇌ Pentanoate [periplasm]. Pentanoate transport via diffusion (extracellular to periplasm), no gene assigned.
- Petroselaidic acid [extracellular space] → Petroselaidic acid [periplasm]. 6E  Octadec 6 enoic acid transport via facilitated irreversible diffusion  extracellular to periplasm, no gene assigned.
- P-methyltoluene [extracellular space] ⇌ P-methyltoluene [periplasm]. P xylene  outer membrane porin transport, no gene assigned.
- H+ [periplasm] + Salmochelin-S4-Fe-III [extracellular space] → H+ [cytosol] + Salmochelin-S4-Fe-III [periplasm]. Salmochelin S4 Fe III transport via ton system extracellular, encoded by (k141_1169_22 and k141_20_8 and k141_700_18 and k141_700_19) or (k141_1170_45 and k141_20_8 and k141_700_18 and k141_700_19).
- H+ [periplasm] + Siroheme [extracellular space] → H+ [cytosol] + Siroheme [periplasm]. Siroheme ton dependend transport system  extracellular to periplasm, encoded by k141_700_18 and k141_700_19 and k141_820_5.
- 2 4 6 Trinitrotoluene [extracellular space] → 2 4 6 Trinitrotoluene [periplasm]. Trinitrotoluene transport via diffusion  extracellular to periplasm  irreversible, no gene assigned.
- Tetradecanoate (n-C14:0) [extracellular space] → Tetradecanoate (n-C14:0) [periplasm]. Tetradecanoate transport via facilitated irreversible diffusion (extracellular to periplasm), encoded by k141_691_160.
- Tetradecenoate (n-C14:1) [extracellular space] → Tetradecenoate (n-C14:1) [periplasm]. Tetradecenoate transport via facilitated irreversible diffusion (extracellular to periplasm), encoded by k141_691_160.
- H+ [periplasm] + Tetracycline [periplasm] → H+ [cytosol] + Tetracycline [extracellular space]. Tetracycline transport via TolC system, encoded by (k141_1457_17 and k141_1457_18 and k141_253_41) or (k141_1457_17 and k141_1457_18 and k141_999_10) or (k141_1457_17 and k141_253_41 and k141_807_11) or (k141_339_28 and k141_339_29 and k141_339_30).
- Uridine [extracellular space] ⇌ Uridine [periplasm]. Uridine transport via diffusion (extracellular to periplasm), encoded by k141_1420_2.
- Vaccenic acid [extracellular space] → Vaccenic acid [periplasm]. Vacenic acid  transport via  extracellular to periplasm, no gene assigned.
- Novobiocin [extracellular space] ⇌ Novobiocin [periplasm]. Novobiocin transport via diffusion (extracellular to periplasm), spontaneous (no gene).
- H+ [periplasm] + Novobiocin [periplasm] → H+ [cytosol] + Novobiocin [extracellular space]. Novobiocin transport via TolC system, encoded by (k141_1457_17 and k141_1457_18 and k141_253_41) or (k141_1457_17 and k141_253_41 and k141_807_11).
- Protoheme [periplasm] → Protoheme [extracellular space]. Protoheme transport irreversible out via diffusion (periplasm to extracellular), no gene assigned.
- H+ [periplasm] + Protoheme [extracellular space] → H+ [cytosol] + Protoheme [periplasm]. Heme ton dependend transport system  extracellular to periplasm, encoded by k141_700_18 and k141_700_19 and k141_820_5.

Genes: k141_1400_12, k141_1404_1, k141_1405_20, k141_691_25, k141_78_21, k141_1211_1, k141_1420_2, k141_1457_17, k141_1457_18, k141_253_41, k141_999_10, k141_807_11, k141_339_28, k141_339_29, k141_339_30, k141_20_8, k141_700_18, k141_700_19, k141_1318_43, k141_691_160, k141_457_3, k141_418_73, k141_1169_22, k141_1421_77, k141_140_17, k141_1170_45, k141_820_5